D-Glutamine and D-glutamate metabolism in Falsihalocynthiibacter arcticus
Subsystem of KBase model GCF_000812665.2, a genome-scale metabolic model of Falsihalocynthiibacter arcticus. It holds 3 reactions and 3 genes.
The model file names no subsystems; reactions are grouped by the subsystem or pathway that their identifiers have in BiGG, VMH, KEGG or MetaCyc, so a group may be only a fragment of its pathway.

1. UDP-N-acetylmuramate:L-alanine ligase (ADP-forming) (rxn02286_c0), EC 6.3.2.8
   ATP + L-Alanine + UDP-MurNAc → ADP + Phosphate + H+ + UDP-N-acetylmuramoyl-L-alanine  (cytosol)
   Genes: RC74_RS20200

2. UDP-N-acetylmuramoyl-L-alanine:D-glutamate ligase(ADP-forming) (rxn02008_c0), EC 6.3.2.9
   ATP + D-Glutamate + UDP-N-acetylmuramoyl-L-alanine → ADP + Phosphate + H+ + UDP-N-acetylmuramoyl-L-alanyl-D-glutamate  (cytosol)
   Genes: RC74_RS20215

3. glutamate racemase (rxn00193_c0), EC 5.1.1.3
   L-Glutamate ⇌ D-Glutamate  (cytosol)
   Genes: RC74_RS15300